Nucleotide Metabolism in Bifidobacterium scardovii JCM 12489 DSM 13734
Subsystem of EMBL GEMs Bifidobacterium scardovii JCM 12489 DSM 13734, a genome-scale metabolic model of Bifidobacterium scardovii JCM 12489 DSM 13734. It holds 3 reactions and 2 genes.
The model file names no subsystems; reactions are grouped by the subsystem or pathway that their identifiers have in BiGG, VMH, KEGG or MetaCyc, so a group may be only a fragment of its pathway.

- AMP + Inorganic triphosphate ⇌ ADP + Diphosphate in the cytosol. Adenylate kinase (Inorganic triphosphate) (EC 2.7.4.3), encoded by BBSC_RS02560.
- CMP + H+ + H2O → Ammonium + UMP in the cytosol. CMP deaminase (EC 3.5.4.12), no gene assigned.
- ATP + Ammonium + UTP → ADP + CTP + 2 H+ + Phosphate in the cytosol. CTP synthase  NH3 (EC 6.3.4.2), encoded by pyrG.

Genes: BBSC_RS02560, pyrG